553207.3 (emmamglass/ProbioticsAndWomensHealth): Pyruvate metabolism
Organism: Corynebacterium matruchotii ATCC 14266
10 reactions and 15 genes.
The model file names no subsystems; reactions are grouped by the subsystem or pathway that their identifiers have in BiGG, VMH, KEGG or MetaCyc, so a group may be only a fragment of its pathway.
The model names genes by KEGG entries, such as awo:Awo_c21770. These are probably homologs, not this organism's own genes.

reaction | equation | compartment | EC | gene rule | PMID
rxn33079_c: Glyoxalase Ii | (R)-S-Lactoylglutathione + H2O ⇌ GSH + D-Lactate + H+ | cytosol | 3.1.2.6 | awo:Awo_c21770 or mmar:MODMU_0804 or mgm:Mmc1_3707 or haxi:HAALTHF_35130n or cmv:CMUST_08680 | -
rxn38132_c: (R)-S-Lactoylglutathione methylglyoxal-lyase (isomerizing) | (R)-S-Lactoylglutathione ⇌ 2-Oxopropanal + GSH | cytosol | 4.4.1.5 | meto:CIT02_00060 or bacp:SB24_09845 | -
rxn34235_c: D-Lactate Dehydrogenase | NAD + D-Lactate ⇌ NADH + Pyruvate + H+ | cytosol | 1.1.1.28 | mkn:MKAN_03965 | -
rxn37872_c: 'malic' enzyme | NAD + L-Malate ⇌ NADH + CO2 + Pyruvate | cytosol | 1.1.1.38, 1.1.1.39 | kal:KALB_549 | -
rxn35452_c: L-Lactate Dehydrogenase (Ferricytochrome) | 2 Cytochrome c3+ + L-Lactate ⇌ Pyruvate + 2 H+ + 2 Cytochrome c2+ | cytosol | 1.1.2.3 | cjk:jk1705 | -
rxn01667_c: NTP:pyruvate O2-phosphotransferase | NTP + Pyruvate ⇌ NDP + Phosphoenolpyruvate + H+ | cytosol | 2.7.1.40 | cmv:CMUST_10320 | -
rxn32421_c: Phosphoenolpyruvate Carboxylase | H2O + CO2 + Phosphoenolpyruvate ⇌ Phosphate + Oxaloacetate + H+ | cytosol | 4.1.1.31 | cmv:CMUST_08420 | -
rxn00935_c: (S)-Malate:(acceptor) oxidoreductase | FAD + L-Malate ⇌ Oxaloacetate + FADH2 | cytosol | 1.1.5.4 | cmv:CMUST_09425 | -
rxn30335_c: Acetyl-CoA hydrolase | H2O + Acetyl-CoA → CoA + Acetate + H+ | cytosol | 3.1.2.1 | rle:pRL90030 | -
rxn34196_c: Acylphosphatase | H2O + Acetylphosphate → Phosphate + Acetate + H+ | cytosol | 3.6.1.7 | cmv:CMUST_10190 | -

Genes: awo:Awo_c21770, mmar:MODMU_0804, mgm:Mmc1_3707, haxi:HAALTHF_35130n, cmv:CMUST_08680, meto:CIT02_00060, bacp:SB24_09845, rle:pRL90030, kal:KALB_549, cjk:jk1705, cmv:CMUST_10320, cmv:CMUST_10190, cmv:CMUST_09425, cmv:CMUST_08420, mkn:MKAN_03965